Organism: Shewanella denitrificans (strain OS217 / ATCC BAA-1090 / DSM 15013)
Category: Metabolite Pathway / Metabolic
Propagated by homology from SMP0641389

## Summary
Phospholipids are membrane components in E. coli. The major phospholipids of E. coli are phosphatidylethanolamine, phosphatidylglycerol, and cardiolipin. All phospholipids contain sn-glycerol-3-phosphate esterified with fatty acids at the sn-1 and sn-2 positions. The reaction starts from a glycerone phosphate (dihydroxyacetone phosphate) produced in glycolysis. The glycerone phosphate is transformed into an sn-glycerol 3-phosphate (glycerol 3 phosphate) by NADPH-driven glycerol-3-phosphate dehydrogenase. sn-Glycerol 3-phosphate is transformed to a 1-acyl-sn-glycerol 3-phosphate (lysophosphatidic acid). This can be achieved by an sn-glycerol-3-phosphate acyltransferase that interacts either with a long-chain acyl-CoA or with an acyl-[acp]. The 1-acyl-sn-glycerol 3-phosphate is transformed into a 1,2-diacyl-sn-glycerol 3-phosphate (phosphatidic acid) through a 1-acylglycerol-3-phosphate O-acyltransferase. This compound is then converted into a CPD-diacylglycerol through a CTP phosphatidate cytididyltransferase. CPD-diacylglycerol can be transformed either into an L-1-phosphatidylserine or an L-1-phosphatidylglycerol-phosphate through a phosphatidylserine synthase or a phosphatidylglycerophosphate synthase, respectively. The L-1-phosphatidylserine transforms into L-1-phosphatidylethanolamine through a phosphatidylserine decarboxylase. On the other hand, L-1-phosphatidylglycerol-phosphate gets transformed into an L-1-phosphatidyl-glycerol through a phosphatidylglycerophosphatase. These 2 products combine to produce a cardiolipin and an ethanolamine. The L-1 phosphatidyl-glycerol can also interact with cardiolipin synthase resulting in a glycerol and a cardiolipin.

Pathway: Cardiolipin Biosynthesis CL(12:0/i-19:0/12:0/i-19:0) (SMP0676893)